One subsystem of Path2Models BMID000000142122, a genome-scale metabolic model of Desulfurococcus fermentans DSM 16532: 11 reactions and 8 genes.
The model assigns no subsystems; reactions are grouped by the KEGG pathway of their KEGG reaction, so a group may be only a fragment of its pathway. Arrows are two-way because the pipeline did not curate directions.

1. alpha-D-Glucose 6-phosphate ketol-isomerase, EC 5.3.1.9
   beta-D-fructofuranose 6-phosphate(2-) ⇌ alpha-D-glucose 6-phosphate(2-)  (intracellular)
   Genes: DESFE_RS05605

2. alpha-D-Glucose 1-phosphate 1,6-phosphomutase, EC 5.4.2.10, 5.4.2.2, 5.4.2.5, 5.4.2.6, 5.4.2.8
   alpha-D-glucose 6-phosphate(2-) ⇌ alpha-D-glucose 1-phosphate(2-)  (intracellular)
   Genes: glmM

3. 1,4-alpha-D-Glucan:orthophosphate alpha-D-glucosyltransferase, EC 2.4.1.1
   linear maltodextrin + alpha-D-glucose 1-phosphate(2-) ⇌ starch + phosphate  (intracellular)
   Genes: DESFE_RS01345

4. ATP:alpha-D-glucose 6-phosphotransferase, EC 2.7.1.1, 2.7.1.2
   H(+) + alpha-D-glucose 6-phosphate(2-) + ADP ⇌ ATP + alpha-D-glucose  (intracellular)
   Genes: DESFE_RS02885

5. D-Glucoside glucohydrolase, EC 3.2.1.21
   H2O + D-glucoside ⇌ a primary alcohol + alpha-D-glucose  (intracellular)
   Genes: DESFE_RS03120

6. alpha-D-Glucose 6-phosphate phosphohydrolase, EC 3.1.3.9
   H2O + alpha-D-glucose 6-phosphate(2-) ⇌ phosphate + alpha-D-glucose  (intracellular)
   Genes: DESFE_RS02885

7. Trehalose-6-phosphate phosphohydrolase, EC 3.1.3.12
   H2O + alpha,alpha-trehalose 6-phosphate(2-) ⇌ alpha,alpha-trehalose + phosphate  (intracellular)
   Genes: DESFE_RS05105

8. 1,4-beta-D-Glucan glucohydrolase, EC 3.2.1.21
   H2O + Cellulose ⇌ beta-D-glucose + Cellulose  (intracellular)
   Genes: DESFE_RS03120

9. cellobiose glucohydrolase, EC 3.2.1.21
   H2O + cellobiose ⇌ 2 beta-D-glucose  (intracellular)
   Genes: DESFE_RS03120

10. 1,4-(1,3;1,4)-beta-D-Glucan 4-glucanohydrolase, EC 3.2.1.4, 3.2.1.91
   H2O + Cellulose ⇌ cellobiose + Cellulose  (intracellular)
   Genes: DESFE_RS03445

11. ADP-glucose:1,4-alpha-D-glucan 4-alpha-D-glucosyltransferase, EC 2.4.1.21
   linear maltodextrin + ADP ⇌ ADP-D-glucose + linear maltodextrin  (intracellular)
   Genes: DESFE_RS02035

Genes: DESFE_RS05605, glmM, DESFE_RS02885, DESFE_RS03120, DESFE_RS03445, DESFE_RS05105, DESFE_RS01345, DESFE_RS02035

Subsystem: Starch and sucrose metabolism